De Novo Triacylglycerol Biosynthesis TG(i-21:0/a-25:0/i-19:0) (SMP0041226, PW042130)

Organism: Homo sapiens
Category: Metabolic

Summary
A triglyceride (TG, triacylglycerol, TAG, or triacylglyceride) is an ester derived from glycerol and three fatty acids. Triglycerides are the main constituents of body fat in humans and other animals, as well as vegetable fat. They are also present in the blood to enable the bidirectional transference of adipose fat and blood glucose from the liver, and are a major component of human skin oils. (Wikipedia) De novo biosynthesis of triglycerides is also known as the phosphatidic acid pathway, and it is mainly associated with the liver and adipose tissue. All membrane-localized enzymes are coloured dark green in the image. First, dihydroxyacetone phosphate (or glycerone phosphate) from glycolysis is used by the cytosolic enzyme glycerol-3-phosphate dehydrogenase [NAD(+)] to synthesize sn-glycerol 3-phosphate. Second, the mitochondrial outer membrane enzyme glycerol-3-phosphate acyltransferase esterifies an acyl-group to the sn-1 position of sn-glycerol 3-phosphate to form 1-acyl-sn-glycerol 3-phosphate (lysophosphatidic acid or LPA). The next three steps are localized to the endoplasmic reticulum membrane. The enzyme 1-acyl-sn-glycerol-3-phosphate acyltransferase converts LPA into phosphatidic acid (1,2-diacyl-sn-glycerol 3-phosphate) by esterifying an acyl-group to the sn-2 position of the glycerol backbone. Next, magnesium-dependent phosphatidate phosphatase catalyzes the conversion of phosphatidic acid into diacylglycerol. Last, the enzyme diacylglycerol O-acyltransferase synthesizes triacylglycerol from diacylglycerol and a fatty acyl-CoA.

Reactions
1. NADH + Dihydroxyacetone phosphate + Hydrogen Ion => NAD + Glycerol 3-phosphate; catalysed by Glycerol-3-phosphate dehydrogenase [NAD(+)], cytoplasmic (GPD1)
2. Isoheneicosanoyl-CoA + Glycerol 3-phosphate => Coenzyme A + LPA(i-21:0/0:0); catalysed by Glycerol-3-phosphate acyltransferase 1, mitochondrial (GPAM)
3. LPA(i-21:0/0:0) + Anteisopentacosanoyl-CoA => Coenzyme A + PA(i-21:0/a-25:0); catalysed by 1-acyl-sn-glycerol-3-phosphate acyltransferase alpha (AGPAT1)
4. Water + PA(i-21:0/a-25:0) => DG(i-21:0/a-25:0/0:0) + Phosphate; catalysed by Phosphatidate phosphatase LPIN1 (LPIN1)
5. DG(i-21:0/a-25:0/0:0) + Isononadecanoyl-CoA => Coenzyme A + TG(i-21:0/a-25:0/i-19:0); catalysed by Diacylglycerol O-acyltransferase 1 (DGAT1)

Linked pathways
Glycolysis via Dihydroxyacetone phosphate

Proteins
Glycerol-3-phosphate acyltransferase 1, mitochondrial (GPAM, Q9HCL2); Glycerol-3-phosphate dehydrogenase [NAD(+)], cytoplasmic (GPD1, P21695); 1-acyl-sn-glycerol-3-phosphate acyltransferase alpha (AGPAT1, Q99943); Diacylglycerol O-acyltransferase 1 (DGAT1, O75907); Phosphatidate phosphatase LPIN1 (LPIN1, Q14693)

Metabolites
Anteisopentacosanoyl-CoA; Coenzyme A; DG(i-21:0/a-25:0/0:0); Dihydroxyacetone phosphate; Glycerol 3-phosphate; Hydrogen Ion; Isoheneicosanoyl-CoA; Isononadecanoyl-CoA; LPA(i-21:0/0:0); NAD; NADH; PA(i-21:0/a-25:0); Phosphate; TG(i-21:0/a-25:0/i-19:0); Water

References
PMID 18238778, PMID 21873652, PMID 16214399, PMID 8944226, PMID 24549054, PMID 7772607, PMID 14702039, PMID 17974005